1262803.0 (lanl/friendlyNets): Reactions with no subsystem (part 2 of 2)
Organism: Clostridium sp. CAG:413
176 reactions and 168 genes.

86. fatty-acid--CoA ligase (hexadecenoate), peroxisomal (rxn09450_c0)
   ATP + CoA + hexadecenoate -> Hexadecenoyl-CoA + PPi + AMP  (cytosol)
   Genes: CDC12482.1 or CDC08874.1 or CDC11311.1 or CDC10389.1 or CDC11193.1 or CDC12757.1

87. Lysophospholipase L2 (2-acylglycerophosphoethanolamine, n-C16:1) (rxn08842_c0), EC 3.1.1.5
   2-Acyl-sn-glycero-3-phosphoethanolamine hexadec-9-enoyl + H2O <-> H+ + Glycerophosphoethanolamine + hexadecenoate  (cytosol)
   Genes: CDC12156.1

88. Lysophospholipase L1 (2-acylglycerophosphoethanolamine, n-C14:1) (periplasm) (rxn08805_c0), EC 3.1.1.5
   1-Acyl-sn-glycero-3-phosphoethanolamine tetradec-7-enoyl + H2O <-> H+ + Glycerophosphoethanolamine + tetradecenoate  (cytosol)
   Genes: CDC12156.1

89. fatty-acid--CoA ligase (octadecenoate) (rxn09448_c0)
   ATP + CoA + octadecenoate -> Octadecenoyl-CoA + PPi + AMP  (cytosol)
   Genes: CDC12482.1 or CDC08874.1 or CDC11311.1 or CDC10389.1 or CDC11193.1 or CDC12757.1

90. 1-tetradecanoyl-sn-glycerol 3-phosphate O-acyltransferase (n-C14:0) (rxn08084_c0), EC 2.3.1.51
   Myristoyl-ACP + 1-tetradecanoyl-sn-glycerol 3-phosphate + H+ -> ACP + 1,2-ditetradecanoyl-sn-glycerol 3-phosphate  (cytosol)
   Genes: CDC12505.1 or CDC08467.1

91. CDP-diacylglycerol synthetase (n-C14:0) (rxn08307_c0), EC 2.7.7.41
   CTP + 1,2-ditetradecanoyl-sn-glycerol 3-phosphate -> PPi + H+ + CDP-1,2-ditetradecanoylglycerol  (cytosol)
   Genes: CDC11532.1

92. isohexadecanoyl-phosphatidate cytidylyltransferase (rxn10225_c0), EC 2.7.7.41
   CTP + 1,2-diisohexadecanoyl-sn-glycerol 3-phosphate -> CDP-1,2-diisohexadecanoylglycerol + PPi + H+  (cytosol)
   Genes: CDC11532.1

93. Lactose galactohydrolase (rxn00816_c0), EC 3.2.1.108, 3.2.1.23
   LACT + H2O <-> Galactose + D-Glucose  (cytosol)
   Genes: CDC09451.1 or CDC12741.1 or CDC09242.1 or CDC09609.1 or CDC13286.1 or CDC11778.1 or CDC11779.1 or CDC11714.1

94. Amylomaltase (maltohexaose) (rxn08129_c0), EC 2.4.1.25
   Maltose + Maltohexaose <-> Maltoheptaose + D-Glucose  (cytosol)
   Genes: CDC12115.1 or CDC13220.1

95. CDP-diacylglycerol synthetase (n-C14:1) (rxn08308_c0), EC 2.7.7.41
   1,2-ditetradec-7-enoyl-sn-glycerol 3-phosphate + CTP -> CDP-1,2-ditetradec-7-enoylglycerol + PPi + H+  (cytosol)
   Genes: CDC11532.1

96. O3-acetyl-L-serine:thiosulfate 2-amino-2-carboxyethyltransferase (reducing, L-cysteine-forming) (rxn05733_c0), EC 2.5.1.47, 2.5.1.49
   H2S2O3 + O-Acetyl-L-serine + trdrd -> Acetate + Sulfite + L-Cysteine + H+ + trdox  (cytosol)
   Genes: CDC12181.1 or CDC10854.1

97. biotin-carboxyl-carrier-protein:carbon-dioxide ligase (ADP-forming) (rxn06672_c0), EC 6.3.4.14
   H2CO3 + Holo-[carboxylase] + ATP -> Carboxybiotin-carboxyl-carrier protein + ADP + Phosphate + H+  (cytosol)
   Genes: CDC12377.1

98. NAD kinase (dTTP) (rxn10060_c0), EC 2.7.1.23
   TTP + NAD -> dTDP + NADP + H+  (cytosol)
   Genes: CDC13259.1

99. methionyl aminopeptidase (rxn12638_c0)
   gly-pro-L + H2O -> Glycine + L-Proline  (cytosol)
   Genes: CDC11704.1 or CDC11859.1

100. FACOAL150(anteiso) (rxn05248_c0), EC 6.2.1.3
   fa4 + ATP + CoA -> fa4coa + PPi + AMP  (cytosol)
   Genes: CDC12482.1 or CDC08874.1 or CDC11311.1 or CDC10389.1 or CDC11193.1 or CDC12757.1

101. isotetradecanoyl-phosphatidate cytidylyltransferase (rxn10222_c0), EC 2.7.7.41
   1,2-diisotetradecanoyl-sn-glycerol 3-phosphate + CTP -> CDP-1,2-diisotetradecanoylglycerol + PPi + H+  (cytosol)
   Genes: CDC11532.1

102. Undecaprenyl-diphospho-N-acetylmuramoyl-(N-acetylglucosamine)- (rxn03406_c0), EC 6.3.1.2
   Undecaprenyl-diphospho-N-acetylmuramoyl-(N-acetylglucosamine)-L-alanyl-D-glutamyl-L-lysyl-D-alanyl-D-alanine + ATP + NH3 -> Undecaprenyl-diphospho-N-acetylmuramoyl-(N-acetylglucosamine)-L-alanyl-D-glutaminyl-L-lysyl-D-alanyl-D-alanine + ADP + Phosphate + H+  (cytosol)
   Genes: CDC12619.1

103. guanylate kinase (GMP:dATP) (rxn09562_c0)
   H+ + dATP + GMP <-> GDP + dADP  (cytosol)
   Genes: CDC12710.1 or CDC12699.1

104. RNA transcription (rxn13784_c0)
   -> RNA transcription  (cytosol)
   Genes: (CDC10751.1 or CDC10749.1) and CDC10691.1 and CDC11755.1 and CDC11497.1 and CDC11711.1 and (CDC10751.1 or CDC10749.1) and CDC10729.1

105. murein D,D-carboxypeptidase (murein5p4p) (periplasm) (rxn08893_c0), EC 3.4.16.4
   two linked disacharide pentapeptide and tetrapeptide murein units (uncrosslinked, middle of chain) + H2O <-> D-Alanine + two linked disacharide tetrapeptide murein units (uncrosslinked, middle of chain)  (cytosol)
   Genes: CDC12565.1 or CDC10890.1 or CDC11850.1 or CDC12692.1

106. murein D,D-carboxypeptidase (murein5px4p) (periplasm) (rxn08890_c0), EC 3.4.16.4
   two disacharide linked murein units, pentapeptide crosslinked tetrapeptide (A2pm->D-ala) (middle of chain) + H2O <-> D-Alanine + two disacharide linked murein units, tetrapeptide corsslinked tetrapeptide (A2pm->D-ala) (middle of chain)  (cytosol)
   Genes: CDC12565.1 or CDC10890.1 or CDC11850.1 or CDC12692.1

107. D-alanine-poly(phosphoribitol) ligase (rxn10191_c0), EC 6.1.1.13
   45 ATP + 45 D-Alanine + Prenol-45n teichoic acid -> 45 PPi + 45 AMP + 90 H+ + Prenol-45n teichoic acid-alanine substituted  (cytosol)

108. stearoyl-lipoteichoic acid synthesis (n=24), unlinked, D-alanine substituted (rxn10318_c0)
   24 ATP + 24 D-Alanine + Stearoyllipoteichoic acid (n=24), linked, unsubstituted -> 24 PPi + 24 AMP + 48 H+ + Stearoyllipoteichoic acid (n=24), linked, D-alanine substituted  (cytosol)

109. murein D,D-endopeptidase (murein4px4p) (periplasm) (rxn08895_c0)
   two disacharide linked murein units, tetrapeptide corsslinked tetrapeptide (A2pm->D-ala) (middle of chain) + H2O <-> two linked disacharide tetrapeptide murein units (uncrosslinked, middle of chain)  (cytosol)
   Genes: CDC12565.1 or CDC10890.1 or CDC11850.1 or CDC12692.1

110. CDP-diacylglycerol synthetase (n-C12:0) (rxn08306_c0), EC 2.7.7.41
   1,2-didodecanoyl-sn-glycerol 3-phosphate + CTP -> CDP-1,2-didodecanoylglycerol + PPi + H+  (cytosol)
   Genes: CDC11532.1

111. aminopeptidase (rxn12643_c0), EC 3.4.13.18
   Ala-Leu + H2O -> L-Alanine + L-Leucine  (cytosol)
   Genes: CDC11704.1 or CDC11859.1

112. FACOAL170(anteiso) (rxn05251_c0), EC 6.2.1.3
   fa12 + ATP + CoA -> fa12coa + PPi + AMP  (cytosol)
   Genes: CDC12482.1 or CDC08874.1 or CDC11311.1 or CDC10389.1 or CDC11193.1 or CDC12757.1

113. Protein biosynthesis (rxn13782_c0)
   -> Protein biosynthesis  (cytosol)
   Genes: (CDC10344.1 and CDC11946.1 and CDC12061.1 and CDC09195.1 and CDC10546.1 and CDC11678.1 and CDC12371.1 and CDC11700.1 and CDC11697.1 and CDC09196.1 and CDC10597.1 and CDC11692.1 and CDC11739.1 and (CDC10634.1 or CDC13023.1) and CDC11708.1 and CDC10518.1 and CDC10347.1 and CDC11683.1 and CDC12120.1 and CDC11738.1 and CDC11679.1 and CDC11674.1 and CDC10519.1 and CDC11675.1 and CDC12537.1 and CDC13255.1 and CDC10327.1 and CDC11687.1 and CDC10693.1 and CDC11567.1 and CDC11677.1 and CDC11690.1 and CDC10681.1 and CDC11702.1 and CDC12783.1 and CDC11676.1 and CDC10596.1 and CDC10535.1 and (CDC13092.1 or CDC08549.1) and CDC11681.1 and (CDC12717.1 or CDC12705.1) and CDC13202.1 and CDC11685.1 and CDC11604.1 and CDC10544.1 and CDC11695.1 and (CDC08823.1 or CDC10266.1) and CDC11694.1 and CDC12925.1 and CDC11707.1 and CDC10756.1 and CDC12747.1 and CDC11068.1 and CDC11699.1 and CDC11712.1 and CDC11710.1 and CDC11072.1 and CDC12781.1 and CDC09185.1 and CDC10754.1 and CDC12746.1 and CDC11709.1 and CDC11680.1 and CDC12077.1 and CDC11684.1 and CDC12369.1 and CDC11688.1) or CDC10548.1 or CDC11563.1 or CDC10541.1

114. dTDP-6-deoxy-L-mannose:NADP+ 4-oxidoreductase (rxn03269_c0), EC 1.1.1.133
   GDP-L-rhamnose + NADP <-> GDP-4-oxo-L-rhamnose + NADPH + H+  (cytosol)
   Genes: CDC13236.1

115. CDP-diacylglycerol synthetase (n-C16:1) (rxn08310_c0), EC 2.7.7.41
   1,2-dihexadec-9-enoyl-sn-glycerol 3-phosphate + CTP -> CDP-1,2-dihexadec-9-enoylglycerol + PPi + H+  (cytosol)
   Genes: CDC11532.1

116. anteisopentadecanoyl-phosphatidate cytidylyltransferase (rxn10224_c0), EC 2.7.7.41
   1,2-dianteisopentadecanoyl-sn-glycerol 3-phosphate + CTP -> PPi + H+ + CDP-1,2-dianteisopentadecanoylglycerol  (cytosol)
   Genes: CDC11532.1

117. N-Acetyl-D-glucosamine(anhydrous)N-Acetylmuramyl-tripeptide amidase (rxn08073_c0)
   N-Acetyl-D-glucosamine(anhydrous)N-Acetylmuramyl-tripeptide + H2O <-> L-alanine-D-glutamate-meso-2,6-diaminoheptanedioate + N-Acetyl-D-glucosamine(anhydrous)N-Acetylmuramic acid  (cytosol)
   Genes: CDC08979.1 or CDC09323.1 or CDC08506.1 or CDC12031.1 or CDC09410.1

118. anhydrous-N-Acetylmuramyl-tripeptide amidase (rxn08123_c0)
   1,6-anhydrous-N-Acetylmuramyl-tripeptide + H2O <-> 1,6-anhydrous-N-Acetylmuramate + L-alanine-D-glutamate-meso-2,6-diaminoheptanedioate  (cytosol)
   Genes: CDC08979.1 or CDC09323.1 or CDC08506.1 or CDC12031.1 or CDC09410.1

119. anhydrous-N-Acetylmuramyl-tetrapeptide amidase (rxn08124_c0)
   1,6-anhydrous-N-Acetylmuramyl-tetrapeptide + H2O <-> L-alanine-D-glutamate-meso-2,6-diaminoheptanedioate-D-alanine + 1,6-anhydrous-N-Acetylmuramate  (cytosol)
   Genes: CDC08979.1 or CDC09323.1 or CDC08506.1 or CDC12031.1 or CDC09410.1

120. N-Acetyl-D-glucosamine(anhydrous)N-Acetylmuramyl-tetrapeptide amidase (rxn08076_c0)
   N-Acetyl-D-glucosamine(anhydrous)N-Acetylmuramyl-tetrapeptide + H2O <-> L-alanine-D-glutamate-meso-2,6-diaminoheptanedioate-D-alanine + N-Acetyl-D-glucosamine(anhydrous)N-Acetylmuramic acid  (cytosol)
   Genes: CDC08979.1 or CDC09323.1 or CDC08506.1 or CDC12031.1 or CDC09410.1

121. Lysophospholipase L2 (2-acylglycerophosphoglycerol, n-C14:1) (rxn08847_c0), EC 3.1.1.5
   2-Acyl-sn-glycero-3-phosphoglycerol tetradec-7-enoyl + H2O -> H+ + Glycerophosphoglycerol + tetradecenoate  (cytosol)
   Genes: CDC12156.1

122. 1-Deoxy-D-xylulose kinase (rxn08380_c0), EC 2.7.1.-
   1-Deoxy-D-xylulose + ATP -> ADP + H+ + 1-deoxy-D-xylulose5-phosphate  (cytosol)
   Genes: CDC10089.1

123. ATP:D-fructose 6-phosphotransferase (rxn00547_c0), EC 2.7.1.1, 2.7.1.4
   D-Fructose + ATP -> ADP + H+ + D-fructose-6-phosphate  (cytosol)
   Genes: CDC09727.1 or CDC13066.1

124. D-mannose-6-phosphate aldose-ketose-isomerase (rxn00559_c0), EC 5.3.1.8
   D-mannose-6-phosphate <-> D-fructose-6-phosphate  (cytosol)
   Genes: CDC12475.1 or CDC12878.1

125. D-glucose-6-phosphate aldose-ketose-isomerase (rxn00558_c0), EC 5.3.1.9
   D-glucose-6-phosphate <-> D-fructose-6-phosphate  (cytosol)
   Genes: CDC12116.1

126. Arbutin 6-phosphate glucohydrolase (rxn08025_c0), EC 3.2.1.86
   H2O + Arbutin-6P <-> D-glucose-6-phosphate + Quinol  (cytosol)
   Genes: CDC12104.1

127. 1-octadec-7-enoyl-sn-glycerol 3-phosphate O-acyltransferase (n-C18:1) (rxn08089_c0), EC 2.3.1.51
   Octadecenoyl-ACP + H+ + 1-octadec-11-enoyl-sn-glycerol 3-phosphate -> 1,2-dioctadec-11-enoyl-sn-glycerol 3-phosphate + ACP  (cytosol)
   Genes: CDC12505.1 or CDC08467.1

128. CDP-diacylglycerol synthetase (n-C18:1) (rxn08312_c0), EC 2.7.7.41
   CTP + 1,2-dioctadec-11-enoyl-sn-glycerol 3-phosphate -> PPi + H+ + CDP-1,2-dioctadec-11-enoylglycerol  (cytosol)
   Genes: CDC11532.1

129. 6-phospho-beta-glucosidase (rxn09992_c0)
   H2O + Salicin-6P -> D-glucose-6-phosphate + Saligenin  (cytosol)
   Genes: CDC12104.1

130. anteisoheptadecanoyl-phosphatidate cytidylyltransferase (rxn10221_c0), EC 2.7.7.41
   1,2-dianteisoheptadecanoyl-sn-glycerol 3-phosphate + CTP -> CDP-1,2-dianteisoheptadecanoylglycerol + PPi + H+  (cytosol)
   Genes: CDC11532.1

131. teichuronic acid (n=45), unlinked, GalNAc-GlcA repeated (rxn09996_c0)
   45 UDPglucuronate + 45 UDP-N-acetyl-D-galactosamine <-> teichuronic acid (GlcA + GalNac, 45 repeating unit) + 45 UDP + 45 UMP  (cytosol)
   Genes: CDC10291.1 or CDC10153.1

132. Lysophospholipase L2 (2-acylglycerophosphoethanolamine, n-C14:1) (rxn08840_c0), EC 3.1.1.5
   2-Acyl-sn-glycero-3-phosphoethanolamine tetradec-7-enoyl + H2O -> H+ + Glycerophosphoethanolamine + tetradecenoate  (cytosol)
   Genes: CDC12156.1

133. ATP:5-dehydro-2-deoxy-D-gluconate 6-phosphotransferase (rxn03932_c0)
   ATP + DKH -> ADP + H+ + DKHP  (cytosol)
   Genes: CDC10896.1

134. FACOAL140(ISO) (rxn05247_c0), EC 6.2.1.3
   fa1 + ATP + CoA -> fa1coa + PPi + AMP  (cytosol)
   Genes: CDC12482.1 or CDC08874.1 or CDC11311.1 or CDC10389.1 or CDC11193.1 or CDC12757.1

135. CDP-diacylglycerol synthetase (n-C16:0) (rxn08309_c0), EC 2.7.7.41
   1,2-dihexadecanoyl-sn-glycerol 3-phosphate + CTP -> PPi + H+ + CDP-1,2-dihexadecanoylglycerol  (cytosol)
   Genes: CDC11532.1

136. Glycerone phosphate phosphohydrolase (alkaline optimum) (rxn00743_c0), EC 3.1.3.1, 3.1.3.2
   H2O + Glycerone-phosphate -> Glycerone + Phosphate  (cytosol)
   Genes: CDC10025.1 or CDC09641.1

137. FACOAL170(ISO) (rxn05252_c0), EC 6.2.1.3
   fa11 + ATP + CoA -> fa11coa + PPi + AMP  (cytosol)
   Genes: CDC12482.1 or CDC08874.1 or CDC11311.1 or CDC10389.1 or CDC11193.1 or CDC12757.1

138. Lysophospholipase L1 (2-acylglycerophosphoethanolamine, n-C18:0) (periplasm) (rxn08808_c0), EC 3.1.1.5
   H2O + H+ + L-2-Lysophosphatidylethanolamine -> Glycerophosphoethanolamine + ocdca  (cytosol)
   Genes: CDC12156.1

139. FACOAL150(ISO) (rxn05249_c0), EC 6.2.1.3
   fa3 + ATP + CoA -> fa3coa + PPi + AMP  (cytosol)
   Genes: CDC12482.1 or CDC08874.1 or CDC11311.1 or CDC10389.1 or CDC11193.1 or CDC12757.1

140. isopentadecanoyl-phosphatidate cytidylyltransferase (rxn10223_c0), EC 2.7.7.41
   1,2-diisopentadecanoyl-sn-glycerol 3-phosphate + CTP -> PPi + H+ + CDP-1,2-diisopentadecanoylglycerol  (cytosol)
   Genes: CDC11532.1

141. Lysophospholipase L2 (2-acylglycerophosphotidate, n-C14:1) (rxn08819_c0), EC 3.1.1.5
   2-tetradec-7-enoyl-sn-glycerol 3-phosphate + H2O -> 2 H+ + Glycerol-3-phosphate + tetradecenoate  (cytosol)
   Genes: CDC12156.1

142. murein D,D-endopeptidase (murein4px4px4p) (periplasm) (rxn08898_c0)
   three disacharide linked murein units (tetrapeptide crosslinked tetrapeptide (A2pm->D-ala) & tetrapeptide corsslinked tetrapeptide (A2pm->D-ala)) (middle of chain) + H2O <-> three disacharide linked murein units (tetrapeptide crosslinked tetrapeptide (A2pm->D-ala), one uncrosslinked tetrapaptide) (middle of chain)  (cytosol)
   Genes: CDC12565.1 or CDC10890.1 or CDC11850.1 or CDC12692.1

143. 6-phospho-beta-D-glucosyl-(1->4)-D-glucose 6-phosphoglucohydrolase (rxn00608_c0), EC 3.2.1.86
   cellobiose 6-phoshate + H2O -> D-Glucose + D-glucose-6-phosphate  (cytosol)
   Genes: CDC12104.1

144. Undecaprenyl-diphospho-N-acetylmuramoyl-(N-acetylglucosamine)- (rxn03409_c0), EC 6.3.1.2
   ATP + NH3 + Undecaprenyl-diphospho-N-acetylmuramoyl--N-acetylglucosamine-L-ala-D-glu-meso-2-6-diaminopimeloyl-D-ala-D-ala -> Undecaprenyl-diphospho-N-acetylmuramoyl-(N-acetylglucosamine)-L-alanyl-D-glutaminyl-meso-2,6-diaminopimeloyl-D-alanyl-D-alanine + ADP + Phosphate + H+  (cytosol)
   Genes: CDC12619.1

145. Maltodextrin phosphorylase (maltohexaose) (rxn08942_c0)
   Phosphate + Maltohexaose <-> Glucose-1-phosphate + Maltopentaose  (cytosol)
   Genes: CDC09828.1

146. Maltodextrin phosphorylase (maltopentaose) (rxn08941_c0)
   Maltopentaose + Phosphate <-> Glucose-1-phosphate + Maltotetraose  (cytosol)
   Genes: CDC09828.1

147. 1,4-alpha-glucan-branching enzyme (rxn05740_c0)
   Phosphate + Glycogen <-> Glucose-1-phosphate + glycogen(n-1)  (cytosol)
   Genes: CDC09828.1

148. glycogen synthase (ADPGlc) (rxn08615_c0), EC 2.4.1.21
   glycogen(n-1) + ADPglucose <-> Glycogen + ADP  (cytosol)
   Genes: CDC11773.1

149. isoheptadecanoyl-phosphatidate cytidylyltransferase (rxn10220_c0), EC 2.7.7.41
   1,2-diisoheptadecanoyl-sn-glycerol 3-phosphate + CTP -> PPi + H+ + CDP-1,2-diisoheptadecanoylglycerol  (cytosol)
   Genes: CDC11532.1

150. S-adenosyl-L-methionine:(E)-prop-1-ene-1,2,3-tricarboxylate 2'-O-methyltransferase (rxn04016_c0), EC 2.1.1.144
   trans-Aconitate + S-Adenosyl-L-methionine <-> (E)-3-(Methoxycarbonyl)pent-2-enedioate + S-Adenosyl-homocysteine  (cytosol)
   Genes: CDC13029.1

151. Nucleoside triphosphate pyrophosphorylase (dttp) (rxn09014_c0), EC 3.6.1.-
   H2O + TTP -> PPi + 2 H+ + dTMP  (cytosol)
   Genes: CDC09036.1

152. rxn04132 (rxn04132_c0)
   5-Hydroxyisourate + H2O -> CO2 + H+ + (R)-Allantoin  (cytosol)

153. rxn04133 (rxn04133_c0)
   H2O + 5-Hydroxyisourate -> Allantoin + CO2 + H+  (cytosol)

154. RXN-13329 (rxn23589_c0)
   Glyoxalate + NH3 -> Iminoglycine + H2O  (cytosol)

155. rxn12008 (rxn12008_c0), EC 2.5.1.-
   all-trans-Heptaprenyl diphosphate + Isopentenyldiphosphate -> Farnesylfarnesylgeraniol + PPi + H+  (cytosol)

156. O-Succinylbenzoyl-CoA 1,4-dihydroxy-2-naphthoate-lyase (rxn02898_c0), EC 4.1.3.36
   Succinylbenzoyl-CoA -> CoA + 1-4-Dihydroxy-2-naphthoate  (cytosol)

157. TECA4S (rxn10197_c0)
   H2O + 30 UDP-glucose + 30 UDP-N-acetyl-D-galactosamine -> 30 UDP + 30 H+ + 30 UMP + tcam  (cytosol)

158. Hydrogen sulfide oxidation (rxn08688_c0)
   2 O2 + H2S -> Sulfate + H+  (cytosol)

159. Biotin synthase (rxn12868_c0)
   Dethiobiotin + H2O + ATP + 2 NAD + H2S -> 2 NADH + PPi + AMP + 3 H+ + BIOT  (cytosol)

160. stearoyl-UDP-glucosyltransferase (monoglucosyl) (rxn10282_c0)
   1,2-Diacyl-sn-glycerol dioctadecanoyl + UDP-glucose -> Monoglucosyl-1,2 distearoylglycerol + UDP  (cytosol)

161. stearoyl-UDP-glucosyltransferase (diglucosyl) (rxn10273_c0)
   UDP-glucose + Monoglucosyl-1,2 distearoylglycerol -> UDP + Diglucosyl-1,2 distearoylglycerol  (cytosol)

162. stearoyl-lipoteichoic acid synthesis (n=24), linked, unsubstituted (rxn10291_c0), EC 2.7.8.12
   24 CDPglycerol + Diglucosyl-1,2 distearoylglycerol -> 24 CMP + 24 H+ + Stearoyllipoteichoic acid (n=24), linked, unsubstituted  (cytosol)

163. stearoyl-lipoteichoic acid synthesis (n=24), linked, N-acetylglucosamine substituted (rxn10309_c0), EC 2.7.8.-
   24 UDP-N-acetylglucosamine + Stearoyllipoteichoic acid (n=24), linked, unsubstituted -> 24 UDP + Stearoyllipoteichoic acid (n=24), linked, N-acetyl-D-glucosamine  (cytosol)

164. stearoyl-lipoteichoic acid synthesis (n=24), linked, glucose substituted (rxn10300_c0), EC 2.4.1.52
   24 UDP-glucose + Stearoyllipoteichoic acid (n=24), linked, unsubstituted -> 24 UDP + Stearoyllipoteichoic acid (n=24), linked, glucose substituted  (cytosol)

165. diacylglycerol kinase (n-C18:0) (rxn08299_c0), EC 2.7.1.107
   ATP + 1,2-Diacyl-sn-glycerol dioctadecanoyl -> ADP + 1,2-dioctadecanoyl-sn-glycerol 3-phosphate  (cytosol)

166. CDP-diacylglycerol synthetase (n-C18:0) (rxn08311_c0), EC 2.7.7.41
   1,2-dioctadecanoyl-sn-glycerol 3-phosphate + CTP -> CDP-1,2-dioctadecanoylglycerol + PPi + H+  (cytosol)
   Genes: CDC11532.1

167. Adenosine 3',5'-bisphosphate 3'-phosphohydrolase (rxn00137_c0), EC 3.1.3.7
   H2O + Adenosine 3-5-bisphosphate -> Phosphate + AMP  (cytosol)

168. CDP-glycerol:poly(glycerophosphate) glycerophosphotransferase (rxn10192_c0), EC 2.7.8.12
   45 CDPglycerol + N-Acetyl-beta-D-mannosaminyl-1,4-N-acetyl-D- glucosaminyldiphosphoundecaprenol -> 45 CMP + 45 H+ + Prenol-45n teichoic acid  (cytosol)

169. Poly(glycerol-phosphate) alpha-glucosyltransferase (rxn10193_c0), EC 2.4.1.52
   45 UDP-glucose + Prenol-45n teichoic acid -> 45 UDP + Prenol-45n teichoic acid-glucose substituted  (cytosol)

170. RXN-7678 (rxn30917_c0)
   NADP + Chlorophyll b -> NADPH + O2 + 7(1)-Hydroxychlorophyll a  (cytosol)

171. Nitrite reductase cytochrome-c type (rxn14428_c0)
   H2O + NO + Cytochrome-C-red -> H+ + Nitrite + Cytochrome-C-ox  (cytosol)

172. UTP:pyruvate 2-O-phosphotransferase (rxn00460_c0), EC 2.7.1.40
   UTP + Pyruvate -> UDP + Phosphoenolpyruvate + H+  (cytosol)
   Genes: CDC10267.1

173. pyruvate ferredoxin oxidoreductase (rxn05938_c0), EC 1.2.7.1
   Reducedferredoxin + CO2 + Acetyl-CoA + H+ <-> Oxidizedferredoxin + CoA + Pyruvate  (cytosol)
   Genes: CDC10937.1

174. CTP:pyruvate 2-O-phosphotransferase (rxn00411_c0), EC 2.7.1.40
   Pyruvate + CTP -> Phosphoenolpyruvate + H+ + CDP  (cytosol)
   Genes: CDC10267.1

175. pyruvate carboxylase (rxn11274_c0)
   H2O + ATP + CO2 + Pyruvate -> ADP + Phosphate + Oxaloacetate + 2 H+  (cytosol)

176. 3-(indol-3-yl)pyruvate:ferredoxin oxidoreductase (decarboxylating,CoA-indole-acetylating) (rxn07193_c0), EC 1.2.7.8
   Indolepyruvate + CoA + Oxidizedferredoxin <-> S-2-(Indol-3-yl)acetyl-CoA + CO2 + Reducedferredoxin  (cytosol)
   Genes: CDC11968.1 or CDC11191.1 or CDC11192.1 or CDC11966.1